# De Novo Triacylglycerol Biosynthesis TG(8:0/i-18:0/i-14:0) (SMP0037710, PW038613)

Organism: Homo sapiens
Category: Metabolic

## Summary
A triglyceride (TG, triacylglycerol, TAG, or triacylglyceride) is an ester derived from glycerol and three fatty acids. Triglycerides are the main constituents of body fat in humans and other animals, as well as vegetable fat. They are also present in the blood to enable the bidirectional transference of adipose fat and blood glucose from the liver, and are a major component of human skin oils. (Wikipedia) De novo biosynthesis of triglycerides is also known as the phosphatidic acid pathway, and it is mainly associated with the liver and adipose tissue. All membrane-localized enzymes are coloured dark green in the image. First, dihydroxyacetone phosphate (or glycerone phosphate) from glycolysis is used by the cytosolic enzyme glycerol-3-phosphate dehydrogenase [NAD(+)] to synthesize sn-glycerol 3-phosphate. Second, the mitochondrial outer membrane enzyme glycerol-3-phosphate acyltransferase esterifies an acyl-group to the sn-1 position of sn-glycerol 3-phosphate to form 1-acyl-sn-glycerol 3-phosphate (lysophosphatidic acid or LPA). The next three steps are localized to the endoplasmic reticulum membrane. The enzyme 1-acyl-sn-glycerol-3-phosphate acyltransferase converts LPA into phosphatidic acid (1,2-diacyl-sn-glycerol 3-phosphate) by esterifying an acyl-group to the sn-2 position of the glycerol backbone. Next, magnesium-dependent phosphatidate phosphatase catalyzes the conversion of phosphatidic acid into diacylglycerol. Last, the enzyme diacylglycerol O-acyltransferase synthesizes triacylglycerol from diacylglycerol and a fatty acyl-CoA.

## Reactions and transport
1. NADH + Dihydroxyacetone phosphate + Hydrogen Ion => NAD + Glycerol 3-phosphate; catalyst: Glycerol-3-phosphate dehydrogenase [NAD(+)], cytoplasmic (GPD1)
2. Octanoyl-CoA + Glycerol 3-phosphate => Coenzyme A + LPA(8:0/0:0); catalyst: Glycerol-3-phosphate acyltransferase 1, mitochondrial (GPAM)
3. LPA(8:0/0:0) + Isooctadecanoyl-CoA => Coenzyme A + PA(8:0/i-18:0); catalyst: 1-acyl-sn-glycerol-3-phosphate acyltransferase alpha (AGPAT1)
4. Water + PA(8:0/i-18:0) => DG(8:0/i-18:0/0:0) + Phosphate; catalyst: Phosphatidate phosphatase LPIN1 (LPIN1)
5. DG(8:0/i-18:0/0:0) + Isotetradecanoyl-CoA => TG(8:0/i-18:0/i-14:0) + Coenzyme A; catalyst: Diacylglycerol O-acyltransferase 1 (DGAT1)

## Linked pathways
Glycolysis via Dihydroxyacetone phosphate

## Proteins
Glycerol-3-phosphate acyltransferase 1, mitochondrial (GPAM, Q9HCL2); Glycerol-3-phosphate dehydrogenase [NAD(+)], cytoplasmic (GPD1, P21695); 1-acyl-sn-glycerol-3-phosphate acyltransferase alpha (AGPAT1, Q99943); Diacylglycerol O-acyltransferase 1 (DGAT1, O75907); Phosphatidate phosphatase LPIN1 (LPIN1, Q14693)

## Metabolites
Coenzyme A; DG(8:0/i-18:0/0:0); Dihydroxyacetone phosphate; Glycerol 3-phosphate; Hydrogen Ion; Isooctadecanoyl-CoA; Isotetradecanoyl-CoA; LPA(8:0/0:0); NAD; NADH; Octanoyl-CoA; PA(8:0/i-18:0); Phosphate; TG(8:0/i-18:0/i-14:0); Water

## References
PMID 18238778, PMID 21873652, PMID 16214399, PMID 8944226, PMID 24549054, PMID 7772607, PMID 14702039, PMID 17974005